EMBL GEMs Alistipes finegoldii DSM 17242: Transport
Organism: Alistipes finegoldii DSM 17242
50 reactions and 29 genes.
The model file names no subsystems; reactions are grouped by the subsystem or pathway that their identifiers have in BiGG, VMH, KEGG or MetaCyc, so a group may be only a fragment of its pathway.

- L Arabinitol [extracellular space] <=> L Arabinitol [cytosol]. L arabinitol transport via passive diffusion, no gene assigned.
- 4-Aminobenzoate [extracellular space] <=> 4-Aminobenzoate [cytosol]. 4 aminobenzoate extracellular to cytosol, no gene assigned.
- Adenosine [extracellular space] + H+ [extracellular space] => Adenosine [cytosol] + H+ [cytosol]. Adenosine transport in via proton symport, encoded by PGV62_RS03985 [WP_014774525_1].
- L-Arabinose [extracellular space] + H+ [extracellular space] <=> L-Arabinose [cytosol] + H+ [cytosol]. L-arabinose transport via proton symport, encoded by WP_009597662.1 or WP_014775732.1.
- ATP [cytosol] + H2O [cytosol] + L-Aspartate [extracellular space] => ADP [cytosol] + L-Aspartate [cytosol] + H+ [cytosol] + Phosphate [cytosol]. L-aspartate transport via ABC system (EC 3.6.3.21), no gene assigned.
- ATP [cytosol] + H2O [cytosol] + Butanesulfonate [extracellular space] => ADP [cytosol] + H+ [cytosol] + Phosphate [cytosol] + Butanesulfonate [cytosol]. Butanesulfonate transport via ABC system, no gene assigned.
- ATP [cytosol] + Calcium [cytosol] + H2O [cytosol] => ADP [cytosol] + H+ [cytosol] + Phosphate [cytosol] + Calcium [extracellular space]. Calcium efflux  via ABC system (EC 3.6.3, 3.6.3.8), encoded by WP_014775678.1.
- Cadmium [cytosol] + H+ [extracellular space] + Potassium [extracellular space] => H+ [cytosol] + Potassium [cytosol] + Cadmium [extracellular space]. Cadminum transport out via antiport, encoded by WP_014775240.1.
- ATP [cytosol] + H2O [cytosol] + Cellulose (n=6 repeating units) [extracellular space] => ADP [cytosol] + H+ [cytosol] + Phosphate [cytosol] + Cellulose (n=6 repeating units) [cytosol]. Oligo-cellulose (6) transport via ABC system, no gene assigned.
- ATP [cytosol] + H2O [cytosol] + Choline sulfate [extracellular space] => ADP [cytosol] + H+ [cytosol] + Phosphate [cytosol] + Choline sulfate [cytosol]. Choline sulfate transport in via ABC system, no gene assigned.
- H+ [extracellular space] + Chromate [cytosol] => H+ [cytosol] + Chromate [extracellular space]. Chromate transport out via proton antiport, encoded by WP_014774535.1.
- Cytidine [extracellular space] + H+ [extracellular space] => Cytidine [cytosol] + H+ [cytosol]. Cytidine transport in via proton symport, encoded by PGV62_RS03985 [WP_014774525_1].
- D-Alanine [extracellular space] + H+ [extracellular space] <=> D-Alanine [cytosol] + H+ [cytosol]. D-alanine transport via proton symport, encoded by PGV62_RS00885 [WP_009597552_1].
- Dihydroxyacetone [extracellular space] <=> Dihydroxyacetone [cytosol]. Dihydroxyacetone transport via facilitated diffusion, no gene assigned.
- ATP [cytosol] + H2O [cytosol] + Cys-Gly [extracellular space] => ADP [cytosol] + Cys-Gly [cytosol] + H+ [cytosol] + Phosphate [cytosol]. Dipeptide transport via ABC system  cgly, no gene assigned.
- ATP [cytosol] + H2O [cytosol] + Fe2+ [extracellular space] => ADP [cytosol] + Fe2+ [cytosol] + H+ [cytosol] + Phosphate [cytosol]. Iron (II) transport via ABC system, encoded by era [WP_009598058_1] or WP_014776428.1.
- H+ [extracellular space] + Folate [extracellular space] <=> H+ [cytosol] + Folate [cytosol]. Folate transport via proton simport, no gene assigned.
- Formate [extracellular space] + H+ [extracellular space] => Formate [cytosol] + H+ [cytosol]. Formate transport in via proton symport, encoded by WP_014776298.1.
- D-Galactose [extracellular space] + H+ [extracellular space] => D-Galactose [cytosol] + H+ [cytosol]. D galactose transport in via proton symport, encoded by WP_014775039.1 or WP_014775466.1 or WP_014775732.1.
- Phosphoenolpyruvate [cytosol] + Galactitol [extracellular space] => Galactitol 1-phosphate [cytosol] + Pyruvate [cytosol]. Galactitol transport via PEP:Pyr PTS, no gene assigned.
- D-Galacturonate [extracellular space] + H+ [extracellular space] <=> D-Galacturonate [cytosol] + H+ [cytosol]. D-galacturonate transport via proton symport, reversible, no gene assigned.
- ATP [cytosol] + H2O [cytosol] + Beta-1,3/1,4-glucan (Barley, n=6, Glc beta1->3,4 Glc) [extracellular space] => ADP [cytosol] + H+ [cytosol] + Phosphate [cytosol] + Beta-1,3/1,4-glucan (Barley, n=6, Glc beta1->3,4 Glc) [cytosol]. Glucan transport via ATP transporter, no gene assigned.
- ATP [cytosol] + H2O [cytosol] + Beta-1,3/1,4-glucan (Barley, n=4, Glc beta1->3,4 Glc) [extracellular space] => ADP [cytosol] + H+ [cytosol] + Phosphate [cytosol] + Beta-1,3/1,4-glucan (Barley, n=4, Glc beta1->3,4 Glc) [cytosol]. Glucan transport via ATP transporter, no gene assigned.
- Glycerol 3-phosphate [extracellular space] + H+ [extracellular space] => Glycerol 3-phosphate [cytosol] + H+ [cytosol]. Glycerol 3 phosphate transport in via proton symport, encoded by WP_022043743.1.
- Phosphate [cytosol] + Glycerol 3-phosphate [extracellular space] => Glycerol 3-phosphate [cytosol] + Phosphate [extracellular space]. Glycerol-3-phosphate : phosphate antiporter, encoded by WP_022043743.1.
- H+ [periplasm] + Hexadecanoate (n-C16:0) [periplasm] => H+ [cytosol] + Hexadecanoate (n-C16:0) [cytosol]. Hexadecanoate transport via proton symport, encoded by PGV62_RS04315 [WP_009596646_1].
- H+ [extracellular space] + 4-Hydroxyphenylacetate [extracellular space] <=> H+ [cytosol] + 4-Hydroxyphenylacetate [cytosol]. Ydroxyphenylacetate transport in via proton symporter, no gene assigned.
- H+ [extracellular space] + Inosine [extracellular space] => H+ [cytosol] + Inosine [cytosol]. Inosine transport in via proton symport, encoded by PGV62_RS03985 [WP_014774525_1].
- ATP [cytosol] + H2O [cytosol] + Laminaribiose [extracellular space] => ADP [cytosol] + H+ [cytosol] + Phosphate [cytosol] + Laminaribiose [cytosol]. Laminoribiose transport via ABC-transporter, no gene assigned.
- L-Lactate [cytosol] + Sodium [cytosol] + 2 H+ [extracellular space] + L-Malate [extracellular space] => 2 H+ [cytosol] + L-Malate [cytosol] + L-Lactate [extracellular space] + Sodium [extracellular space]. Malate HNa lactate antiporter, encoded by WP_014775736.1.
- ATP [cytosol] + H2O [cytosol] + Mannotetraose [extracellular space] => ADP [cytosol] + H+ [cytosol] + Phosphate [cytosol] + Mannotetraose [cytosol]. Mannotetraose transport via ABC transporter, no gene assigned.
- ATP [cytosol] + H2O [cytosol] + Mn2+ [extracellular space] => ADP [cytosol] + H+ [cytosol] + Mn2+ [cytosol] + Phosphate [cytosol]. Manganese transport via ABC system (EC 3.6.3.35), encoded by WP_009598188.1 and WP_009598273.1 and WP_009598305.1.
- Phosphoenolpyruvate [cytosol] + D-Mannitol [extracellular space] => D-Mannitol 1-phosphate [cytosol] + Pyruvate [cytosol]. Mannitol transport via PEP:Pyr PTS, encoded by WP_014776441.1 and WP_014776442.1 and WP_014776443.1.
- ATP [cytosol] + H2O [cytosol] + Nickel [extracellular space] => ADP [cytosol] + H+ [cytosol] + Nickel [cytosol] + Phosphate [cytosol]. Nickel transport via ABC system (EC 3.6.3.24), no gene assigned.
- H+ [periplasm] + Undecaprenyl diphosphate galactose-rhamnose-mannose-abequose-acetyl [cytosol] => H+ [cytosol] + Undecaprenyl diphosphate galactose-rhamnose-mannose-abequose-acetyl [periplasm]. O-antigen unit (O5) translocase, no gene assigned.
- Undecaprenyl diphosphate galactose-rhamnose-mannose-abequose-acetyl [periplasm] => Undecaprenyl diphosphate galactose-rhamnose-mannose-abequose-acetyl [extracellular space]. O-antigen unit (O5) translocase, no gene assigned.
- H+ [periplasm] + Octadecanoate (n-C18:0) [periplasm] => H+ [cytosol] + Octadecanoate (n-C18:0) [cytosol]. Octadecanoate transport via proton symport, no gene assigned.
- H+ [periplasm] + Octadecenoate (n-C18:1) [periplasm] => H+ [cytosol] + Octadecenoate (n-C18:1) [cytosol]. Octadecenoate transport via proton symport, no gene assigned.
- Phthiocerol dimycocerosate A (Mtb) [cytosol] => Phthiocerol dimycocerosate A (Mtb) [extracellular space]. Pdima translocase, no gene assigned.
- H+ [extracellular space] + Raffinose [extracellular space] => H+ [cytosol] + Raffinose [cytosol]. Raffinose transport in via proton symport, no gene assigned.
- 3 H+ [cytosol] + NAD+ [cytosol] + Ferredoxin (reduced form 4:2) [cytosol] => NADH [cytosol] + 2 H+ [extracellular space] + Ferredoxin (oxidized form 4:2) [cytosol]. Ferredoxin:NAD oxidoreductase ( 2 protons traslocation), encoded by WP_009598803.1 and WP_009598807.1 and rsxA [WP_009598921_1] and WP_014774364.1 and WP_014774365.1 and WP_014774366.1.
- ATP [cytosol] + H2O [cytosol] + Thiamin [extracellular space] => ADP [cytosol] + H+ [cytosol] + Phosphate [cytosol] + Thiamin [cytosol]. Thiamine transport via ABC system, no gene assigned.
- H+ [extracellular space] + Thymidine [extracellular space] => H+ [cytosol] + Thymidine [cytosol]. Thymidine transport in via proton symport, encoded by PGV62_RS03985 [WP_014774525_1].
- H+ [periplasm] + Tetradecanoate (n-C14:0) [periplasm] => H+ [cytosol] + Tetradecanoate (n-C14:0) [cytosol]. Tetradecanoate transport via proton symport, no gene assigned.
- ATP [cytosol] + H2O [cytosol] + Xylotriose [extracellular space] => ADP [cytosol] + H+ [cytosol] + Phosphate [cytosol] + Xylotriose [cytosol]. Xylotriose ABC transport, no gene assigned.
- ATP [cytosol] + H2O [cytosol] + Xylan (4 backbone units, 1 glcur side chain) [extracellular space] => ADP [cytosol] + H+ [cytosol] + Phosphate [cytosol] + Xylan (4 backbone units, 1 glcur side chain) [cytosol]. Oligo-xylan ABC transport, no gene assigned.
- ATP [cytosol] + H2O [cytosol] + Xylobiose [extracellular space] => ADP [cytosol] + H+ [cytosol] + Phosphate [cytosol] + Xylobiose [cytosol]. Xylobiose ABC transport, no gene assigned.
- H+ [extracellular space] + D-Xylose [extracellular space] => H+ [cytosol] + D-Xylose [cytosol]. D-xylose transport in via proton symport, encoded by WP_014775732.1 or WP_014775985.1 or WP_014776134.1.
- Zinc [cytosol] + H+ [extracellular space] + Potassium [extracellular space] => H+ [cytosol] + Potassium [cytosol] + Zinc [extracellular space]. Zinc transport out via antiport, encoded by WP_014775240.1.
- ATP [cytosol] + H2O [cytosol] + Zinc [extracellular space] => ADP [cytosol] + H+ [cytosol] + Phosphate [cytosol] + Zinc [cytosol]. Zinc transport via ABC system (EC 3.6.3.5), encoded by WP_009598188.1 and WP_009598273.1 and WP_009598305.1.